Phosphatidylcholine Biosynthesis PC(12:0/18:0) (SMP0002622, PW002892)

Organism: Saccharomyces cerevisiae
Category: Metabolite Pathway / Metabolic

Summary
Phosphatidyl ethanolamine reacts with S-adenosylmethionine through a phosphatdylethanolamine N-methyltransferase resulting in the release of hydrogen ion and S-adenosylhomocysteine an a PE-NMe. The PE-NMe reacts with S'-adenosylmethionine through a phosphotidyl-N-methylethanolamine N-methyltransferase resulting in the release of hydrogen ion, s-adenosylhomocysteine and PE-NMe2. The PE-NMe2 reacts with s-adenosylmethionine through a phosphotidyl-N-methylethanolamine N-methyltransferase resuilting in the release of hydrogen ion, s-adenosylhomocysteine and PC

Steps
1. PE(12:0/18:0) + S-Adenosylmethionine => PE-NMe(12:0/18:0) + S-Adenosylhomocysteine + Hydrogen Ion; catalysed by Phosphatidylethanolamine N-methyltransferase (CHO2); EC 2.1.1.17
2. PE-NMe(12:0/18:0) + S-Adenosylmethionine => S-Adenosylhomocysteine + Hydrogen Ion + PE-NMe2(12:0/18:0); catalysed by Phosphatidyl-N-methylethanolamine N-methyltransferase (OPI3); EC 2.1.1.17,2.1.1.71
3. PE-NMe2(12:0/18:0) + S-Adenosylmethionine => S-Adenosylhomocysteine + Hydrogen Ion + PC(12:0/18:0); catalysed by Phosphatidyl-N-methylethanolamine N-methyltransferase (OPI3)

Proteins
Phosphatidyl-N-methylethanolamine N-methyltransferase (OPI3, P05375); Phosphatidylethanolamine N-methyltransferase (CHO2, P05374)

Metabolites
Hydrogen Ion; PC(12:0/18:0); PE(12:0/18:0); PE-NMe(12:0/18:0); PE-NMe2(12:0/18:0); S-Adenosylhomocysteine; S-Adenosylmethionine

References
PMID 20656373, PMID 11115895, PMID 16246068, PMID 8585325, PMID 2445736, PMID 9169869, PMID 8840504, PMID 8641269